# Cardiolipin Biosynthesis CL(15:0/21:0/i-21:0/22:0) (PW305912)

Organism: Mus musculus
Category: Metabolic
Propagated by homology from PW223939

## Description
Cardiolipin (CL) is an important component of the inner mitochondrial membrane where it constitutes about 20% of the total lipid composition. It is essential for the optimal function of numerous enzymes that are involved in mitochondrial energy metabolism (Wikipedia). Cardiolipin biosynthesis occurs mainly in the mitochondria, but there also exists an alternative synthesis route for CDP-diacylglycerol that takes place in the endoplasmic reticulum. This second route may supplement this pathway. All membrane-localized enzymes are coloured dark green in the image. First, dihydroxyacetone phosphate (or glycerone phosphate) from glycolysis is used by the cytosolic enzyme glycerol-3-phosphate dehydrogenase [NAD(+)] to synthesize sn-glycerol 3-phosphate. Second, the mitochondrial outer membrane enzyme glycerol-3-phosphate acyltransferase esterifies an acyl-group to the sn-1 position of sn-glycerol 3-phosphate to form 1-acyl-sn-glycerol 3-phosphate (lysophosphatidic acid or LPA). Third, the enzyme 1-acyl-sn-glycerol-3-phosphate acyltransferase converts LPA into phosphatidic acid (PA or 1,2-diacyl-sn-glycerol 3-phosphate) by esterifying an acyl-group to the sn-2 position of the glycerol backbone. PA is then transferred to the inner mitochondrial membrane to continue cardiolipin synthesis. Fourth, magnesium-dependent phosphatidate cytidylyltransferase catalyzes the conversion of PA into CDP-diacylglycerol. Fifth, CDP-diacylglycerol--glycerol-3-phosphate 3-phosphatidyltransferase synthesizes phosphatidylglycerophosphate (PGP). Sixth, phosphatidylglycerophosphatase and protein-tyrosine phosphatase dephosphorylates PGP to form phosphatidylglycerol (PG). Last, cardiolipin synthase catalyzes the synthesis of cardiolipin by transferring a phosphatidyl group from a second CDP-diacylglycerol to PG. It requires a divalent metal cation cofactor.

## Proteins
Glycerol-3-phosphate dehydrogenase [NAD(+)], cytoplasmic (Gpd1, P13707); Glycerol-3-phosphate dehydrogenase [NAD(+)], cytoplasmic (Gpd1, Q5DTS5); 1-Acyl-sn-glycerol-3-phosphate acyltransferase epsilon (Agpat5, Q9D1E8); 1-acyl-sn-glycerol-3-phosphate acyltransferase epsilon (Agpat5, Q8CGN6); Phosphatidate cytidylyltransferase 2 (Cds2, Q99L43); Phosphatidate cytidylyltransferase 2 (Cds2, Q6NSU1); CDP-diacylglycerol--glycerol-3-phosphate 3-phosphatidyltransferase, mitochondrial (Pgs1, Q8BHF7); CDP-diacylglycerol--glycerol-3-phosphate 3-phosphatidyltransferase, mitochondrial (Pgs1, Q8R4R7); Phosphatidylglycerophosphatase and protein-tyrosine phosphatase 1 (Ptpmt1, Q66GT5); Phosphatidylglycerophosphatase and protein-tyrosine phosphatase 1 (Ptpmt1, Q9D622); Glycerol-3-phosphate acyltransferase; Cardiolipin synthase

## Genes in the diagram
Gpam, Crls1

## Metabolites
CDP-DG(15:0/15:0); Coenzyme A; Cytidine monophosphate; Cytidine triphosphate; Dihydroxyacetone phosphate; Glycerol 3-phosphate; Hydrogen Ion; LysoPA(15:0/0:0); NAD; NADH; Oleoyl-CoA; PA(15:0/15:0); PG(16:0/16:0); PGP(15:0/15:0); Phosphate; Pyrophosphate; Tetradecanoyl-CoA ; Water

## Reactions among these elements
1. Dihydroxyacetone phosphate + NADH => Glycerol 3-phosphate + NAD; catalyst: Glycerol-3-phosphate dehydrogenase [NAD(+)], cytoplasmic (Gpd1)
2. CDP-DG(15:0/15:0) + Glycerol 3-phosphate => PGP(15:0/15:0) + Cytidine monophosphate; catalyst: CDP-diacylglycerol--glycerol-3-phosphate 3-phosphatidyltransferase, mitochondrial